Dioxin degradation in halophilic archaeon DL31
Subsystem of Path2Models BMID000000141091, a genome-scale metabolic model of halophilic archaeon DL31. It holds 1 reaction and 4 genes.
The model assigns no subsystems; reactions are grouped by the KEGG pathway of their KEGG reaction, so a group may be only a fragment of its pathway. Arrows are two-way because the pipeline did not curate directions.

1. acetaldehyde:NAD+ oxidoreductase (CoA-acetylating), EC 1.2.1.10
   H(+) + NADH(2-) + acetyl-CoA(4-) <=> CoA + acetaldehyde + NAD(+)  (intracellular)
   Genes: MetaCyc_GJDQ_323_MONOMER or MetaCyc_GJDQ_1465_MONOMER or MetaCyc_GJDQ_1681_MONOMER or MetaCyc_GJDQ_2440_MONOMER